One subsystem of CLasFL17_M13 (cristalzucsd/Liberibacter), a genome-scale metabolic model of an organism or community that the file does not name: 3 reactions and 2 genes.

1. Zinc (Zn+2) transport via ABC system (periplasm), EC 3.6.3.5
   ATP + H2O + Zinc → H+ + ADP + Phosphate + Zinc  (unknownCompartment1)

2. Potassium transport in via proton symport (periplasm)
   H+ (h_p_u) + Potassium (k_p_u) → H+ (h_c_u) + Potassium (k_c_u)  (unknownCompartment1)
   Genes: VBICanLib130745_0575

3. Potassium transport out via proton antiport (periplasm)
   H+ (h_p_u) + Potassium (k_c_u) → H+ (h_c_u) + Potassium (k_p_u)  (unknownCompartment1)
   Genes: VBICanLib130745_0857

Genes: VBICanLib130745_0575, VBICanLib130745_0857

Subsystem: Inorganic Ion Transport and Metabolism